645127.4 (emmamglass/ProbioticsAndWomensHealth): Carotenoid biosynthesis
Organism: Corynebacterium kroppenstedtii DSM 44385
7 reactions and 2 genes.
The model file names no subsystems; reactions are grouped by the subsystem or pathway that their identifiers have in BiGG, VMH, KEGG or MetaCyc, so a group may be only a fragment of its pathway.
Identifiers like ckp:ckrop_0945 are KEGG genes, often of other species, which seem to stand in for this genome's matching genes.

reaction | equation | compartment | EC | gene rule | PMID
RXN1F-148 | delta-Carotene => alpha-Carotene | cytosol | 5.5.1.-, 5.5.1.19 | ckp:ckrop_0945 | -
Lycopene Beta-Cyclase | Lycopene => gamma-Carotene | cytosol | 5.5.1.19 | ckp:ckrop_0945 | -
RXN-8038 | Neurosporene => beta-Zeacarotene | cytosol | 5.5.1.-, 5.5.1.19 | ckp:ckrop_0945 | -
Carotenoid Beta-End Group Lyase (Decyclizing) | beta-Zeacarotene => 7,8-Dihydro-beta-carotene | cytosol | 5.5.1.19 | ckp:ckrop_0945 | -
Prephytoene-Diphosphate Synthase | 2 Geranylgeranyl diphosphate => PPi + H+ + Prephytoene diphosphate | cytosol | 2.5.1.32, 2.5.1.99 | ckp:ckrop_1332 | -
Prephytoene-Diphosphate Synthase | Prephytoene diphosphate <=> 15-cis-Phytoene + PPi + H+ | cytosol | 2.5.1.32 | ckp:ckrop_1332 | -
PSase | Prephytoene diphosphate <=> Phytoene + PPi + H+ | cytosol | 2.5.1.32 | ckp:ckrop_1332 | -

Genes: ckp:ckrop_0945, ckp:ckrop_1332